One subsystem of AGORA2 Escherichia coli MP021017 6, a genome-scale metabolic model of Escherichia coli MP021017 6, version 2.01: 9 reactions and 8 genes.

reaction | equation | compartment | EC | gene rule | PMID
1-Phosphatidyl-1D-Myo-Inositol-3, 4-Bisphosphate 4-Phosphohydrolase | H2O + 1-phosphatidyl-1D-myo-inositol 3,4-bisphosphate(5-) => 1-phosphatidyl-1D-myo-inositol 3-phosphate(3-) + phosphate | cytosol | 3.1.3.66 | ECMP0210176_RS23950 | -
Inositol-1, 4, 5-Trisphosphate 3-Kinase | ATP + 1D-myo-inositol 1,4,5-trisphosphate(6-) => ADP + H+ + 1D-myo-inositol 1,3,4,5-tetrakisphosphate(8-) | cytosol | - | WP_001408861.1 or ECMP0210176_RS05060 | -
Myo-Inositol 1-Phosphatase | H2O + 1D-myo-inositol 1-phosphate(2-) => myo-inositol + phosphate | cytosol | 3.1.3.25 | ECMP0210176_RS14465 | -
Inositol-3, 4-Bisphosphate 4-Phosphatase | H2O + 1D-myo-Inositol 3,4-bisphosphate => 1D-myo-inositol 3-phosphate(2-) + phosphate | cytosol | 3.1.3.66 | ECMP0210176_RS23950 | -
Myo-Inositol 3-Phosphatase | H2O + 1D-myo-inositol 3-phosphate(2-) => myo-inositol + phosphate | cytosol | 3.1.3.25 | ECMP0210176_RS14465 | -
Myo-Inositol 4-Phosphatase | H2O + 1D-myo-inositol 4-phosphate(2-) => myo-inositol + phosphate | cytosol | 3.1.3.25 | ECMP0210176_RS14465 | -
myo-Inositol-hexakisphosphate 6-phosphohydrolase | H2O + myo-inositol hexakisphosphate(12-) <=> myo-inositol 1,3,4,5,6-pentakisphosphate(10-) + phosphate | cytosol | - | ECMP0210176_RS00425 or WP_001132955.1 | -
Phosphatidylinositol-3,4,5-trisphosphate 3-phosphohydrolase | H2O + 1-phosphatidyl-1D-myo-inositol 3,4,5-trisphosphate(7-) <=> phosphatidylinositol 4,5-bisphosphate + phosphate | cytosol | - | WP_000491496.1 | -
ATP:1-phosphatidyl-1D-myo-inositol-4-phosphate 5-phosphotransferase | ATP + 1-phosphatidyl-1D-myo-inositol 4-phosphate(3-) <=> ADP + H+ + phosphatidylinositol 4,5-bisphosphate | cytosol | - | WP_000818618.1 | -

Genes: ECMP0210176_RS23950, WP_001408861.1, ECMP0210176_RS05060, ECMP0210176_RS14465, ECMP0210176_RS00425, WP_001132955.1, WP_000491496.1, WP_000818618.1

Subsystem: Inositol phosphate metabolism